AGORA2 Helicobacter pylori HLJHP256: Fructose and mannose metabolism
Organism: Helicobacter pylori HLJHP256
9 reactions and 12 genes.
Reactions are grouped by the subsystem they have in other AGORA2 strains.

reaction | equation | compartment | EC | gene rule | PMID
Mannose-1-Phosphate Guanylyltransferase (GDP) | GDP + proton + D-Mannose 1-phosphate => GDP-alpha-D-mannose(2-) + hydrogenphosphate | cytoplasm | 2.7.7.22 | B441_RS0104790 or B441_RS0104790 | -
GDP-D-Mannose Dehydratase | GDP-alpha-D-mannose(2-) => GDP-4-dehydro-6-deoxy-alpha-D-mannose(2-) + Water | cytoplasm | 4.2.1.47 | WP_017281784.1 or B441_RS0104795 | -
GDP-L-Fucose Synthase | GDP-4-dehydro-6-deoxy-alpha-D-mannose(2-) + proton + Nicotinamide adenine dinucleotide phosphate - reduced => GDP-L-fucose(2-) + Nicotinamide adenine dinucleotide phosphate | cytoplasm | 1.1.1.271 | B441_RS0104800 | -
Phosphomannomutase | D-Mannose 1-phosphate <=> D-Mannose 6-phosphate | cytoplasm | 5.4.2.8 | B441_RS0105155 | -
Mannose-6-Phosphate Isomerase | D-Mannose 6-phosphate <=> D-Fructose 6-phosphate | cytoplasm | 5.3.1.8 | B441_RS0104790 | -
salicylaldehyde:NAD+ oxidoreductase | Water + Nicotinamide adenine dinucleotide + Salicylaldehyde <=> 2 proton + Nicotinamide adenine dinucleotide - reduced + Salicylic acid, o-Hydroxybenzoic acid | cytoplasm | - | WP_017281886.1 or B441_RS0105660 | -
xylose isomerase | D-glucose <=> D-Fructose | cytoplasm | 5.3.1.5 | B441_RS0105795 or WP_017281909.1 | -
Ketohexokinase | ATP + D-Fructose => ADP + D-Fructose 1-phosphate + proton | cytoplasm | 2.7.1.3 | WP_017281111.1 or WP_017281114.1 | -
D-Fructose 1-Phosphate D-Glyceraldehyde-3-Phosphate-Lyase | D-Fructose 1-phosphate <=> Dihydroxyacetone phosphate + D-Glyceraldehyde | cytoplasm | 4.1.2.13 | B441_RS0102670 | -

Genes: B441_RS0102670, B441_RS0104800, WP_017281784.1, B441_RS0104795, WP_017281111.1, WP_017281114.1, B441_RS0104790, B441_RS0105155, WP_017281886.1, B441_RS0105660, B441_RS0105795, WP_017281909.1